A KEGG organism pathway
Organism: Acinetobacter baumannii AB031 (Prokaryotes > Bacteria > other Gammaproteobacteria > Acinetobacter)
Projected from a reference pathway through KEGG orthologs, so not all of it need apply to this organism.

Genes:
* IX88_02370: peptidylprolyl isomerase [K03767; EC 5.2.1.8]

Name of this pathway: Viral life cycle - HIV-1 - Acinetobacter baumannii AB031
KEGG pathway abaa03250
Class: Genetic Information Processing > Information processing in viruses
